Core_model_1_0_0_alpha (Subasree514/Flux_Simulations): tetrahydrofolate biosynthesis I
Organism: an organism or community that the file does not name
3 reactions.

1. DIHYDROFOLATEREDUCT-RXN:Dihydrofolate reductase, EC 1.5.1.3
   H+ + Dihydrofolate + NADPH -> Tetrahydrofolate + NADP  (mitochondrion)

2. GART-RXN:Phosphoribosylglycinamide formyltransferase, EC 2.1.2.2
   5-PHOSPHO-RIBOSYL-GLYCINEAMIDE + 10-FORMYL-THF -> Tetrahydrofolate + 5-P-RIBOSYL-N-FORMYLGLYCINEAMIDE + H+  (plastid)

3. METHENYLTHFCYCLOHYDRO-RXN:Methenyltetrahydrofolate cyclohydrolase, EC 3.5.4.9
   5-10-METHENYL-THF + H2O -> H+ + 10-FORMYL-THF  (cytoplasm)